Model Exported from COBRA Toolbox (hongzhonglu/yeast_GEM_multi_omics_analysis): Biosynthesis of unsaturated fatty acids
Organism: Saccharomyces cerevisiae S288C
12 reactions and 5 genes.

- H2O + palmitoyl-CoA -> CoA + H+ + palmitate in the cytoplasm. peroxisomal acyl-CoA thioesterase, encoded by TES1 [YJR019C].
- H+ + NADPH + trans-but-2-enoyl-ACP -> NADP(+) + butanoyl-ACP in the cytoplasm. enoyl-ACP reductase (butanoyl-ACP), encoded by ETR1 [YBR026C].
- H+ + NADPH + trans-hex-2-enoyl-ACP -> NADP(+) + hexanoyl-ACP in the cytoplasm. enoyl-ACP reductase (hexanoyl-ACP), encoded by ETR1 [YBR026C].
- H+ + NADPH + trans-oct-2-enoyl-ACP -> NADP(+) + octanoyl-ACP in the cytoplasm. enoyl-ACP reductase (octanoyl-ACP), encoded by ETR1 [YBR026C].
- malonyl-CoA + H+ + stearoyl-CoA -> CO2 + CoA + 3-oxoicosanoyl-CoA in the cytoplasm. elongase II or III (3-oxoicosanoyl-CoA), encoded by ELO2 [YCR034W] or ELO3 [YLR372W].
- malonyl-CoA + H+ + icosanoyl-CoA -> CO2 + CoA + 3-oxodocosanoyl-CoA in the cytoplasm. elongase II or III (3-oxodocosanoyl-CoA), encoded by ELO2 [YCR034W] or ELO3 [YLR372W].
- malonyl-CoA + H+ + docosanoyl-CoA -> CO2 + CoA + 3-oxotetracosanoyl-CoA in the cytoplasm. elongase II or III (3-oxotetracosanoyl-CoA), encoded by ELO2 [YCR034W] or ELO3 [YLR372W].
- malonyl-CoA + H+ + tetracosanoyl-CoA -> CO2 + CoA + 3-oxohexacosanoyl-CoA in the cytoplasm. elongase III (3-oxohexacosanoyl-CoA), encoded by ELO3 [YLR372W].
- H+ + palmitoyl-CoA + oxygen + NADH -> 2 H2O + palmitoleoyl-CoA(4-) + NAD in the cytoplasm. palmitoyl-CoA desaturase (n-C16:0CoA -> n-C16:1CoA), ER membrane, encoded by OLE1 [YGL055W].
- H+ + stearoyl-CoA + oxygen + NADH -> 2 H2O + NAD + oleoyl-CoA in the cytoplasm. stearoyl-CoA desaturase (n-C18:0CoA -> n-C18:1CoA), ER membrane, encoded by OLE1 [YGL055W].
- H2O + palmitoleoyl-CoA(4-) -> CoA + H+ + palmitoleate in the cytoplasm. peroxisomal acyl-CoA thioesterase (16:1), encoded by TES1 [YJR019C].
- H2O + trans-2,cis-9-octadecadienoyl-CoA -> CoA + H+ + (9Z,12Z)-octadecadienoate in the cytoplasm. palmitoyl-CoA hydrolase, no gene assigned. metabolites observed in metabolomics data (PR #156)